One subsystem of Betaproteobacteria_bacterium (AuReMe/HoloInteract), a genome-scale metabolic model of Betaproteobacteria bacterium: 8 reactions and 10 genes.

1. acetylornithine/succinyldiaminopimelate transaminase
   N-acetyl-L-ornithine + 2-oxoglutarate <=> L-glutamate + N-acetyl-L-glutamate 5-semialdehyde  (cytosol)
   Genes: IPN24_16845

2. N-acetyl-gamma-glutamyl-phosphate reductase
   N-acetyl-L-glutamate 5-semialdehyde + NADP+ + phosphate <=> H+ + N-acetylglutamyl-phosphate + NADPH  (cytosol)
   Genes: IPN24_09005

3. acetylglutamate kinase
   N-acetyl-L-glutamate + ATP <=> N-acetylglutamyl-phosphate + ADP  (cytosol)
   Genes: (IPN24_07960) or (IPN24_01480)

4. bifunctional glutamate N-acetyltransferase/amino-acid acetyltransferase ArgJ
   L-glutamate + acetyl-CoA <=> H+ + N-acetyl-L-glutamate + CoA  (cytosol)
   Genes: (IPN24_08730) or (IPN24_16320)

5. carbamoyl-phosphate synthase large subunit
   2 ATP + L-glutamine + hydrogencarbonate + H2O => L-glutamate + carbamoyl phosphate + 2 ADP + phosphate + 2 H+  (cytosol)
   Genes: IPN24_04540

6. acetylornithine deacetylase
   N-acetyl-L-citrulline + H2O => L-citrulline + acetate  (cytosol)
   Genes: IPN24_00450

7. argininosuccinate synthase
   L-aspartate + L-citrulline + ATP => H+ + L-arginino-succinate + diphosphate + AMP  (cytosol)
   Genes: IPN24_03335

8. argininosuccinate lyase
   L-arginino-succinate <=> L-arginine + fumarate  (cytosol)
   Genes: IPN24_09035

Genes: IPN24_07960, IPN24_01480, IPN24_16845, IPN24_09035, IPN24_03335, IPN24_04540, IPN24_09005, IPN24_08730, IPN24_16320, IPN24_00450

Subsystem: L-arginine biosynthesis III (via N-acetyl-L-citrulline)